iRH830_sap_KO_aspta.smbl (St659/SodalisFBAEvolution): Nucleotide Salvage Pathway
Organism: an organism or community that the file does not name
92 reactions.
The model file names no subsystems; reactions are grouped by the subsystem or pathway that their identifiers have in BiGG, VMH, KEGG or MetaCyc, so a group may be only a fragment of its pathway.

reaction | equation | compartment | EC | gene rule | PMID
Adenylate kinase | AMP C10H12N5O7P + ATP C10H12N5O13P3 -> 2 ADP C10H12N5O10P2 | cytosol | 2.7.4.3 | - | -
Adentylate kinase (ITP) | AMP C10H12N5O7P + ITP C10H11N4O14P3 <-> ADP C10H12N5O10P2 + IDP C10H11N4O11P2 | cytosol | - | - | -
Adenylate cyclase | ATP C10H12N5O13P3 -> CAMP C10H11N5O6P + Diphosphate | cytosol | 4.6.1.1 | - | -
ADPribose diphosphatase | ADPribose C15H21N5O14P2 + H2O -> AMP C10H12N5O7P + 2 H+ + Alpha-D-Ribose 5-phosphate | cytosol | 3.6.1.13 | - | -
AMP nucleosidase | AMP C10H12N5O7P + H2O -> Adenine + Alpha-D-Ribose 5-phosphate | cytosol | 3.2.2.4 | - | -
Adenine phosphoribosyltransferase | Adenine + 5-Phospho-alpha-D-ribose 1-diphosphate -> AMP C10H12N5O7P + Diphosphate | cytosol | 2.4.2.7, 2.4.2.8 | - | -
Purine-nucleoside phosphorylase (Adenosine) | Adenosine + Phosphate <-> Adenine + Alpha-D-Ribose 1-phosphate | cytosol | 2.4.2.1 | - | -
Purine-nucleoside phosphorylase (Deoxyadenosine) | Deoxyadenosine + Phosphate <-> 2-Deoxy-D-ribose 1-phosphate + Adenine | cytosol | 2.4.2.1 | - | -
Deoxyuridine phosphorylase | Deoxyuridine + Phosphate <-> 2-Deoxy-D-ribose 1-phosphate + Uracil | cytosol | 2.4.2.1, 2.4.2.2, 2.4.2.3 | - | -
Purine-nucleoside phosphorylase (Deoxyguanosine) | Deoxyguanosine + Phosphate <-> 2-Deoxy-D-ribose 1-phosphate + Guanine | cytosol | 2.4.2.1, 2.4.2.4 | - | -
Purine-nucleoside phosphorylase (Deoxyinosine) | Deoxyinosine + Phosphate <-> 2-Deoxy-D-ribose 1-phosphate + Hypoxanthine | cytosol | 2.4.2.1, 2.4.2.4 | - | -
Thymidine phosphorylase | Phosphate + Thymidine C10H14N2O5 <-> 2-Deoxy-D-ribose 1-phosphate + Thymine C5H6N2O2 | cytosol | 2.4.2.2, 2.4.2.4 | - | -
Hypoxanthine phosphoribosyltransferase (Hypoxanthine) | Hypoxanthine + 5-Phospho-alpha-D-ribose 1-diphosphate -> IMP C10H11N4O8P + Diphosphate | cytosol | 2.4.2.8 | - | -
5'-nucleotidase (IMP) | H2O + IMP C10H11N4O8P -> Inosine + Phosphate | cytosol | 3.1.3.5, 3.1.3.99 | - | -
Purine-nucleoside phosphorylase (Inosine) | Inosine + Phosphate <-> Hypoxanthine + Alpha-D-Ribose 1-phosphate | cytosol | 2.4.2.1, 2.4.2.15 | - | -
Purine-nucleoside phosphorylase (Guanosine) | Guanosine + Phosphate <-> Guanine + Alpha-D-Ribose 1-phosphate | cytosol | 2.4.2.1, 2.4.2.15 | - | -
Guanine deaminase | Guanine + H2O + H+ -> Ammonium + Xanthine | cytosol | 3.5.4.3 | - | -
Purine-nucleoside phosphorylase (Xanthosine) | Phosphate + Xanthosine <-> Alpha-D-Ribose 1-phosphate + Xanthine | cytosol | 2.4.2.-, 2.4.2.1 | - | -
Pyrimidine-nucleoside phosphorylase (uracil) | Phosphate + Uridine <-> Alpha-D-Ribose 1-phosphate + Uracil | cytosol | 2.4.2.2, 2.4.2.3 | - | -
Uracil phosphoribosyltransferase | 5-Phospho-alpha-D-ribose 1-diphosphate + Uracil -> Diphosphate + UMP C9H11N2O9P | cytosol | 2.4.2.9 | - | -
5'-nucleotidase (UMP) | H2O + UMP C9H11N2O9P -> Phosphate + Uridine | cytosol | 3.1.3.5 | - | -
Uridine kinase (GTP:Uridine) | GTP C10H12N5O14P3 + Uridine -> GDP C10H12N5O11P2 + H+ + UMP C9H11N2O9P | cytosol | 2.7.1.48 | - | -
UMP kinase | ATP C10H12N5O13P3 + UMP C9H11N2O9P <-> ADP C10H12N5O10P2 + UDP C9H11N2O12P2 | cytosol | 2.7.4.14, 2.7.4.22, 2.7.4.4 | - | -
Nucleoside-diphosphate kinase (ATP:UDP) | ATP C10H12N5O13P3 + UDP C9H11N2O12P2 -> ADP C10H12N5O10P2 + UTP C9H11N2O15P3 | cytosol | 2.7.4.6 | - | -
Nucleoside triphosphate pyrophosphorylase (utp) | H2O + UTP C9H11N2O15P3 -> H+ + Diphosphate + UMP C9H11N2O9P | cytosol | 3.6.1.8, 3.6.1.9 | - | -
Ribonucleoside triphosphate reductase  UTP | Reduced thioredoxin + UTP C9H11N2O15P3 -> DUTP C9H11N2O14P3 + H2O + Oxidized thioredoxin | cytosol | 1.17.4.2 | - | -
DUTP diphosphatase | DUTP C9H11N2O14P3 + H2O -> DUMP C9H11N2O8P + H+ + Diphosphate | cytosol | 3.6.1.-, 3.6.1.23, 3.6.1.9 | - | -
5'-nucleotidase (dUMP) | DUMP C9H11N2O8P + H2O -> Deoxyuridine + Phosphate | cytosol | 3.1.3.5, 3.1.3.89 | - | -
Deoxyuridine kinase (ATP:Deoxyuridine) | ATP C10H12N5O13P3 + Deoxyuridine -> ADP C10H12N5O10P2 + DUMP C9H11N2O8P + H+ | cytosol | 2.7.1.145, 2.7.1.21 | - | -
Thymidylate synthase | DUMP C9H11N2O8P + 5,10-Methylenetetrahydrofolate -> 7,8-Dihydrofolate + DTMP C10H13N2O8P | cytosol | 2.1.1.45 | - | -
DTMP kinase | ATP C10H12N5O13P3 + DTMP C10H13N2O8P <-> ADP C10H12N5O10P2 + DTDP C10H13N2O11P2 | cytosol | 2.7.4.12, 2.7.4.13, 2.7.4.9 | - | -
Nucleoside-diphosphate kinase (ATP:dTDP) | ATP C10H12N5O13P3 + DTDP C10H13N2O11P2 -> ADP C10H12N5O10P2 + DTTP C10H13N2O14P3 | cytosol | 2.7.4.6 | - | -
Nucleoside triphosphate pyrophosphorylase (dttp) | DTTP C10H13N2O14P3 + H2O -> DTMP C10H13N2O8P + H+ + Diphosphate | cytosol | 3.6.1.19, 3.6.1.9 | - | -
5'-nucleotidase (dTMP) | DTMP C10H13N2O8P + H2O -> Phosphate + Thymidine C10H14N2O5 | cytosol | 3.1.3.35, 3.1.3.5, 3.1.3.89 | - | -
Thymidine kinase (ATP:thymidine) | ATP C10H12N5O13P3 + Thymidine C10H14N2O5 -> ADP C10H12N5O10P2 + DTMP C10H13N2O8P + H+ | cytosol | 2.7.1.145, 2.7.1.21 | - | -
Uridylate kinase (dUMP) | ATP C10H12N5O13P3 + DUMP C9H11N2O8P <-> ADP C10H12N5O10P2 + DUDP C9H11N2O11P2 | cytosol | 2.7.4.13, 2.7.4.4, 2.7.4.9 | - | -
Nucleoside-diphosphate kinase (ATP:dUDP) | ATP C10H12N5O13P3 + DUDP C9H11N2O11P2 -> ADP C10H12N5O10P2 + DUTP C9H11N2O14P3 | cytosol | 2.7.4.6 | - | -
Ribonucleoside-diphosphate reductase (UDP) | Reduced thioredoxin + UDP C9H11N2O12P2 -> DUDP C9H11N2O11P2 + H2O + Oxidized thioredoxin | cytosol | 1.17.4.1 | - | -
Ribonucleoside-diphosphate reductase (UDP) (glutaredoxin) | Glutaredoxin (reduced) + UDP C9H11N2O12P2 -> DUDP C9H11N2O11P2 + Glutaredoxin (oxidized) + H2O | cytosol | - | - | -
Xanthine phosphoribosyltransferase | 5-Phospho-alpha-D-ribose 1-diphosphate + Xanthine -> Diphosphate + Xanthosine 5'-phosphate | cytosol | 2.4.2.22, 2.4.2.8 | - | -
5'-nucleotidase (XMP) | H2O + Xanthosine 5'-phosphate -> Phosphate + Xanthosine | cytosol | 3.1.3.5 | - | -
Guanine phosphoribosyltransferase | Guanine + 5-Phospho-alpha-D-ribose 1-diphosphate -> GMP C10H12N5O8P + Diphosphate | cytosol | 2.4.2.22, 2.4.2.7, 2.4.2.8 | - | -
Guanylate kinase (GMP:ATP) | ATP C10H12N5O13P3 + GMP C10H12N5O8P <-> ADP C10H12N5O10P2 + GDP C10H12N5O11P2 | cytosol | 2.7.4.8 | - | -
5'-nucleotidase (GMP) | GMP C10H12N5O8P + H2O -> Guanosine + Phosphate | cytosol | 3.1.3.5 | - | -
Ap4A hydrolase | P1,P4-Bis(5'-adenosyl) tetraphosphate + H2O -> 2 ADP C10H12N5O10P2 + 2 H+ | cytosol | 3.6.1.41 | - | -
Ap5A hydrolase | P1,P5-Bis(5'-adenosyl) pentaphosphate + H2O -> ADP C10H12N5O10P2 + ATP C10H12N5O13P3 + 2 H+ | cytosol | 3.6.1.61 | - | -
Cytosine deaminase | Cytosine + H2O + H+ -> Ammonium + Uracil | cytosol | 3.5.4.1 | - | -
Gp4G hydrolase | P1,P4-Bis(5'-guanosyl) tetraphosphate + H2O -> 2 GDP C10H12N5O11P2 + 2 H+ | cytosol | - | - | -
Nucleoside-diphosphate kinase (ATP:GDP) | ATP C10H12N5O13P3 + GDP C10H12N5O11P2 <-> ADP C10H12N5O10P2 + GTP C10H12N5O14P3 | cytosol | 2.7.4.6 | - | -
Nicotinate-nucleotide adenylyltransferase | ATP C10H12N5O13P3 + H+ + Nicotinate D-ribonucleotide <-> Deamino-NAD+ + Diphosphate | cytosol | 2.7.7.1, 2.7.7.18 | - | -
5'-nucleotidase (dIMP) | DIMP C10H12N4O7P + H2O -> Deoxyinosine + Phosphate | cytosol | - | - | -
5'-nucleotidase (AMP) | AMP C10H12N5O7P + H2O -> Adenosine + Phosphate | cytosol | 3.1.3.5 | - | -
Adenosine deaminase | Adenosine + H2O + H+ -> Inosine + Ammonium | cytosol | 3.5.4.4 | - | -
Adenosine kinase | Adenosine + ATP C10H12N5O13P3 -> ADP C10H12N5O10P2 + AMP C10H12N5O7P + H+ | cytosol | 2.7.1.20, 2.7.1.74 | - | -
Nucleoside-triphosphatase (ITP) | H2O + ITP C10H11N4O14P3 -> H+ + IDP C10H11N4O11P2 + Phosphate | cytosol | 3.6.1, 3.6.1.5 | - | -
Nucleoside-triphosphatase (GTP) | GTP C10H12N5O14P3 + H2O -> GDP C10H12N5O11P2 + H+ + Phosphate | cytosol | 3.6.1.15, 3.6.1.5, 3.6.5.1 | - | -
Nucleoside triphosphate pyrophosphorylase (gtp) | GTP C10H12N5O14P3 + H2O -> GMP C10H12N5O8P + H+ + Diphosphate | cytosol | 3.6.1.-, 3.6.1.8, 3.6.1.9 | - | -
Nucleoside triphosphate pyrophosphorylase (atp) | ATP C10H12N5O13P3 + H2O -> AMP C10H12N5O7P + H+ + Diphosphate | cytosol | 3.6.1.8, 3.6.1.9 | - | -
Nucleoside triphosphate pyrophosphorylase (itp) | H2O + ITP C10H11N4O14P3 -> H+ + IMP C10H11N4O8P + Diphosphate | cytosol | 3.6.1.-, 3.6.1.8, 3.6.1.9 | - | -
Nucleoside triphosphate tripolyhydrolase | GTP C10H12N5O14P3 + H2O -> Guanosine + Inorganic triphosphate | cytosol | - | - | -
Ribonucleoside-diphosphate reductase (ADP) | ADP C10H12N5O10P2 + Reduced thioredoxin -> DADP C10H12N5O9P2 + H2O + Oxidized thioredoxin | cytosol | 1.17.4.1 | - | -
Deoxyadenylate kinase | ATP C10H12N5O13P3 + DAMP C10H12N5O6P <-> ADP C10H12N5O10P2 + DADP C10H12N5O9P2 | cytosol | 2.7.4.11, 2.7.4.13, 2.7.4.3 | - | -
Nucleoside-diphosphate kinase (ATP:dADP) | ATP C10H12N5O13P3 + DADP C10H12N5O9P2 -> ADP C10H12N5O10P2 + DATP C10H12N5O12P3 | cytosol | 2.7.4.6 | - | -
Nucleoside triphosphate pyrophosphorylase (datp) | DATP C10H12N5O12P3 + H2O -> DAMP C10H12N5O6P + H+ + Diphosphate | cytosol | 3.6.1.19, 3.6.1.9 | - | -
5'-nucleotidase (dAMP) | DAMP C10H12N5O6P + H2O -> Deoxyadenosine + Phosphate | cytosol | 3.1.3.5, 3.1.3.89 | - | -
Deoxyadenosine deaminase | Deoxyadenosine + H2O + H+ -> Deoxyinosine + Ammonium | cytosol | 3.5.4.4 | - | -
Ribonucleoside-diphosphate reductase (ADP) (glutaredoxin) | ADP C10H12N5O10P2 + Glutaredoxin (reduced) -> DADP C10H12N5O9P2 + Glutaredoxin (oxidized) + H2O | cytosol | - | - | -
Ribonucleoside-diphosphate reductase (GDP) | GDP C10H12N5O11P2 + Reduced thioredoxin -> DGDP C10H12N5O10P2 + H2O + Oxidized thioredoxin | cytosol | 1.17.4.1 | - | -
Deoxyguanylate kinase (dGMP:ATP) | ATP C10H12N5O13P3 + DGMP C10H12N5O7P <-> ADP C10H12N5O10P2 + DGDP C10H12N5O10P2 | cytosol | 2.7.4.12, 2.7.4.13, 2.7.4.8 | - | -
Nucleoside-diphosphate kinase (ATP:dGDP) | ATP C10H12N5O13P3 + DGDP C10H12N5O10P2 -> ADP C10H12N5O10P2 + DGTP C10H12N5O13P3 | cytosol | 2.7.4.6 | - | -
Nucleoside triphosphate pyrophosphorylase (dgtp) | DGTP C10H12N5O13P3 + H2O -> DGMP C10H12N5O7P + H+ + Diphosphate | cytosol | 3.6.1.-, 3.6.1.19, 3.6.1.9 | - | -
5'-nucleotidase (dGMP) | DGMP C10H12N5O7P + H2O -> Deoxyguanosine + Phosphate | cytosol | 3.1.3.5, 3.1.3.89 | - | -
Nucleoside triphosphate tripolyhydrolase | DGTP C10H12N5O13P3 + H2O -> Deoxyguanosine + Inorganic triphosphate | cytosol | 3.1.5.1 | - | -
Ribonucleoside-diphosphate reductase (GDP) (glutaredoxin) | GDP C10H12N5O11P2 + Glutaredoxin (reduced) -> DGDP C10H12N5O10P2 + Glutaredoxin (oxidized) + H2O | cytosol | - | - | -
Ribonucleoside triphosphate reductase  ATP | ATP C10H12N5O13P3 + Reduced thioredoxin -> DATP C10H12N5O12P3 + H2O + Oxidized thioredoxin | cytosol | 1.17.4.2 | - | -
Ribonucleoside triphosphate reductase  GTP | GTP C10H12N5O14P3 + Reduced thioredoxin -> DGTP C10H12N5O13P3 + H2O + Oxidized thioredoxin | cytosol | 1.17.4.2 | - | -
Cytidine deaminase | Cytidine + H2O + H+ -> Ammonium + Uridine | cytosol | 3.5.4.5 | - | -
Cytidine kinase (GTP) | Cytidine + GTP C10H12N5O14P3 -> CMP C9H12N3O8P + GDP C10H12N5O11P2 + H+ | cytosol | 2.7.1.213, 2.7.1.48 | - | -
Cytidylate kinase (CMP) | ATP C10H12N5O13P3 + CMP C9H12N3O8P <-> ADP C10H12N5O10P2 + CDP C9H12N3O11P2 | cytosol | 2.7.4.14, 2.7.4.25 | - | -
Nucleoside-diphosphate kinase (ATP:CDP) | ATP C10H12N5O13P3 + CDP C9H12N3O11P2 -> ADP C10H12N5O10P2 + CTP C9H12N3O14P3 | cytosol | 2.7.4.6 | - | -
Nucleoside-triphosphatase (CTP) | CTP C9H12N3O14P3 + H2O -> CDP C9H12N3O11P2 + H+ + Phosphate | cytosol | 3.6.1.15, 3.6.1.5 | - | -
Ribonucleoside-diphosphate reductase (CDP) | CDP C9H12N3O11P2 + Reduced thioredoxin -> DCDP C9H12N3O10P2 + H2O + Oxidized thioredoxin | cytosol | 1.17.4.1 | - | -
Cytidylate kinase (dCMP) | ATP C10H12N5O13P3 + DCMP C9H12N3O7P <-> ADP C10H12N5O10P2 + DCDP C9H12N3O10P2 | cytosol | 2.7.4.13, 2.7.4.14, 2.7.4.25 | - | -
Nucleoside-diphosphate kinase (ATP:dCDP) | ATP C10H12N5O13P3 + DCDP C9H12N3O10P2 -> ADP C10H12N5O10P2 + DCTP C9H12N3O13P3 | cytosol | 2.7.4.6 | - | -
DCTP deaminase | DCTP C9H12N3O13P3 + H2O + H+ -> DUTP C9H11N2O14P3 + Ammonium | cytosol | 3.5.4.13 | - | -
Nucleoside triphosphate pyrophosphorylase (dctp) | DCTP C9H12N3O13P3 + H2O -> DCMP C9H12N3O7P + H+ + Diphosphate | cytosol | 3.6.1.12, 3.6.1.65, 3.6.1.9 | - | -
5'-nucleotidase (dCMP) | DCMP C9H12N3O7P + H2O -> Deoxycytidine + Phosphate | cytosol | 3.1.3.5, 3.1.3.89 | - | -
Deoxycytidine deaminase | Deoxycytidine + H2O + H+ -> Deoxyuridine + Ammonium | cytosol | 3.5.4.5 | - | -
Ribonucleoside-diphosphate reductase (CDP) (glutaredoxin) | CDP C9H12N3O11P2 + Glutaredoxin (reduced) -> DCDP C9H12N3O10P2 + Glutaredoxin (oxidized) + H2O | cytosol | - | - | -
Nucleoside triphosphate pyrophosphorylase (ctp) | CTP C9H12N3O14P3 + H2O -> CMP C9H12N3O8P + H+ + Diphosphate | cytosol | 3.6.1.65, 3.6.1.8, 3.6.1.9 | - | -
5'-nucleotidase (CMP) | CMP C9H12N3O8P + H2O -> Cytidine + Phosphate | cytosol | 3.1.3.5, 3.1.3.91 | - | -
Ribonucleoside triphosphate reductase  CTP | CTP C9H12N3O14P3 + Reduced thioredoxin -> DCTP C9H12N3O13P3 + H2O + Oxidized thioredoxin | cytosol | 1.17.4.2 | - | -